A KEGG organism pathway
Organism: Dyella sp. M7H15-1 (Prokaryotes > Bacteria > other Gammaproteobacteria > Dyella)
Derived from the reference map by orthology, which does not show that the pathway is active here.

Reaction sequence 1:
Step 1: L-Aspartate => 4-Phospho-L-aspartate. ATP + L-Aspartate <=> ADP + 4-Phospho-L-aspartate (R00480, EC 2.7.2.4). Catalysed by bifunctional diaminopimelate decarboxylase / aspartate kinase: EO087_15585.
Step 2: 4-Phospho-L-aspartate => L-Aspartate 4-semialdehyde. L-Aspartate 4-semialdehyde + Orthophosphate + NADP+ <=> 4-Phospho-L-aspartate + NADPH + H+ (R02291, EC 1.2.1.11). Catalysed by aspartate-semialdehyde dehydrogenase: EO087_05265.
Step 3: L-Aspartate 4-semialdehyde => (2S,4S)-4-Hydroxy-2,3,4,5-tetrahydrodipicolinate. L-Aspartate 4-semialdehyde + Pyruvate <=> (2S,4S)-4-Hydroxy-2,3,4,5-tetrahydrodipicolinate + H2O (R10147, EC 4.3.3.7). Catalysed by 4-hydroxy-tetrahydrodipicolinate synthase: EO087_02300.
Step 4: (2S,4S)-4-Hydroxy-2,3,4,5-tetrahydrodipicolinate => 2,3,4,5-Tetrahydrodipicolinate. 2,3,4,5-Tetrahydrodipicolinate + NAD+ + H2O <=> (2S,4S)-4-Hydroxy-2,3,4,5-tetrahydrodipicolinate + NADH + H+ (R04198, EC 1.17.1.8). Catalysed by 4-hydroxy-tetrahydrodipicolinate reductase: EO087_04465. Alternatively: 2,3,4,5-Tetrahydrodipicolinate + NADP+ + H2O <=> (2S,4S)-4-Hydroxy-2,3,4,5-tetrahydrodipicolinate + NADPH + H+ (R04199, EC 1.17.1.8). Catalysed by 4-hydroxy-tetrahydrodipicolinate reductase: EO087_04465.
Step 5: 2,3,4,5-Tetrahydrodipicolinate => N-Succinyl-2-L-amino-6-oxoheptanedioate. Succinyl-CoA + 2,3,4,5-Tetrahydrodipicolinate + H2O <=> CoA + N-Succinyl-2-L-amino-6-oxoheptanedioate (R04365, EC 2.3.1.117). Catalysed by 2,3,4,5-tetrahydropyridine-2,6-dicarboxylate N-succinyltransferase: dapD (EO087_05460).
Step 6: N-Succinyl-2-L-amino-6-oxoheptanedioate => N-Succinyl-LL-2,6-diaminoheptanedioate. N-Succinyl-LL-2,6-diaminoheptanedioate + 2-Oxoglutarate <=> N-Succinyl-2-L-amino-6-oxoheptanedioate + L-Glutamate (R04475, EC 2.6.1.17). Catalysed by acetylornithine/N-succinyldiaminopimelate aminotransferase: EO087_09025.
Step 7: N-Succinyl-LL-2,6-diaminoheptanedioate => LL-2,6-Diaminoheptanedioate. N-Succinyl-LL-2,6-diaminoheptanedioate + H2O <=> Succinate + LL-2,6-Diaminoheptanedioate (R02734, EC 3.5.1.18). Catalysed by succinyl-diaminopimelate desuccinylase: dapE (EO087_05450).
Step 8: LL-2,6-Diaminoheptanedioate <=> meso-2,6-Diaminoheptanedioate (R02735, EC 5.1.1.7). Catalysed by diaminopimelate epimerase: EO087_11825.
Step 9: meso-2,6-Diaminoheptanedioate => L-Lysine. meso-2,6-Diaminoheptanedioate <=> L-Lysine + CO2 (R00451, EC 4.1.1.20). Catalysed by bifunctional diaminopimelate decarboxylase / aspartate kinase: EO087_15585.

Reaction sequence 2:
Step 1: 5-Phospho-alpha-D-ribose 1-diphosphate => 1-(5-Phospho-D-ribosyl)-ATP. 1-(5-Phospho-D-ribosyl)-ATP + Diphosphate <=> ATP + 5-Phospho-alpha-D-ribose 1-diphosphate (R01071, EC 2.4.2.17). Catalysed by ATP phosphoribosyltransferase: EO087_06560.
Step 2: 1-(5-Phospho-D-ribosyl)-ATP => Phosphoribosyl-AMP. 1-(5-Phospho-D-ribosyl)-ATP + H2O <=> Phosphoribosyl-AMP + Diphosphate (R04035, EC 3.6.1.31). Catalysed by phosphoribosyl-AMP cyclohydrolase / phosphoribosyl-ATP pyrophosphohydrolase: EO087_06525.
Step 3: Phosphoribosyl-AMP => 5-(5-Phospho-D-ribosylaminoformimino)-1-(5-phosphoribosyl)-imidazole-4-carboxamide. Phosphoribosyl-AMP + H2O <=> 5-(5-Phospho-D-ribosylaminoformimino)-1-(5-phosphoribosyl)-imidazole-4-carboxamide (R04037, EC 3.5.4.19). Catalysed by phosphoribosyl-AMP cyclohydrolase / phosphoribosyl-ATP pyrophosphohydrolase: EO087_06525.
Step 4: 5-(5-Phospho-D-ribosylaminoformimino)-1-(5-phosphoribosyl)-imidazole-4-carboxamide <=> N-(5'-Phospho-D-1'-ribulosylformimino)-5-amino-1-(5''-phospho-D-ribosyl)-4-imidazolecarboxamide (R04640, EC 5.3.1.16). Catalysed by phosphoribosylformimino-5-aminoimidazole carboxamide ribotide isomerase: hisA (EO087_06535).
Step 5: N-(5'-Phospho-D-1'-ribulosylformimino)-5-amino-1-(5''-phospho-D-ribosyl)-4-imidazolecarboxamide => D-erythro-1-(Imidazol-4-yl)glycerol 3-phosphate. N-(5'-Phospho-D-1'-ribulosylformimino)-5-amino-1-(5''-phospho-D-ribosyl)-4-imidazolecarboxamide + L-Glutamine <=> D-erythro-1-(Imidazol-4-yl)glycerol 3-phosphate + 1-(5'-Phosphoribosyl)-5-amino-4-imidazolecarboxamide + L-Glutamate (R04558, EC 4.3.2.10). Catalysed by imidazole glycerol-phosphate synthase subunit HisF: hisF (EO087_06530); imidazole glycerol-phosphate synthase subunit HisH: hisH (EO087_06540).
Step 6: D-erythro-1-(Imidazol-4-yl)glycerol 3-phosphate => 3-(Imidazol-4-yl)-2-oxopropyl phosphate. D-erythro-1-(Imidazol-4-yl)glycerol 3-phosphate <=> 3-(Imidazol-4-yl)-2-oxopropyl phosphate + H2O (R03457, EC 4.2.1.19). Catalysed by imidazoleglycerol-phosphate dehydratase / histidinol-phosphatase: hisB (EO087_06545).
Step 7: 3-(Imidazol-4-yl)-2-oxopropyl phosphate => L-Histidinol phosphate. L-Histidinol phosphate + 2-Oxoglutarate <=> 3-(Imidazol-4-yl)-2-oxopropyl phosphate + L-Glutamate (R03243, EC 2.6.1.9). Catalysed by histidinol-phosphate aminotransferase: EO087_06550.
Step 8: L-Histidinol phosphate => L-Histidinol. L-Histidinol phosphate + H2O <=> L-Histidinol + Orthophosphate (R03013, EC 3.1.3.15). Catalysed by imidazoleglycerol-phosphate dehydratase / histidinol-phosphatase: hisB; histidinol-phosphatase: EO087_14830.
Step 9: L-Histidinol => L-Histidinal. L-Histidinol + NAD+ <=> L-Histidinal + NADH + H+ (R03012, EC 1.1.1.23). Catalysed by histidinol dehydrogenase: hisD (EO087_06555).
Step 10: L-Histidinal => L-Histidine. L-Histidinal + H2O + NAD+ <=> L-Histidine + NADH + H+ (R01163, EC 1.1.1.23). Catalysed by histidinol dehydrogenase: hisD.

Reaction sequence 3:
Step 1: L-Glutamate => N-Acetyl-L-glutamate. Acetyl-CoA + L-Glutamate <=> CoA + N-Acetyl-L-glutamate (R00259, EC 2.3.1.1). Catalysed by bifunctional N-acetylglutamate synthase/kinase: EO087_06245.
Step 2: N-Acetyl-L-glutamate => N-Acetyl-L-glutamate 5-phosphate. ATP + N-Acetyl-L-glutamate <=> ADP + N-Acetyl-L-glutamate 5-phosphate (R02649, EC 2.7.2.8). Catalysed by bifunctional N-acetylglutamate synthase/kinase: EO087_06245.
Step 3: N-Acetyl-L-glutamate 5-phosphate => N-Acetyl-L-glutamate 5-semialdehyde. N-Acetyl-L-glutamate 5-semialdehyde + Orthophosphate + NADP+ <=> N-Acetyl-L-glutamate 5-phosphate + NADPH + H+ (R03443, EC 1.2.1.38). Catalysed by N-acetyl-gamma-glutamyl-phosphate reductase: EO087_06240.
Step 4: N-Acetyl-L-glutamate 5-semialdehyde => N-Acetylornithine. N-Acetylornithine + 2-Oxoglutarate <=> N-Acetyl-L-glutamate 5-semialdehyde + L-Glutamate (R02283, EC 2.6.1.11). Catalysed by acetylornithine/N-succinyldiaminopimelate aminotransferase: EO087_09025.
Step 5: N-Acetylornithine + Carbamoyl phosphate => N-Acetyl-L-citrulline. Carbamoyl phosphate + N-Acetylornithine <=> Orthophosphate + N-Acetyl-L-citrulline (R07245, EC 2.1.3.9). Catalysed by N-acetylornithine carbamoyltransferase: EO087_06265.
Step 6: N-Acetyl-L-citrulline => L-Citrulline. N-Acetyl-L-citrulline + H2O <=> Acetate + L-Citrulline (R09107, EC 3.5.1.16). Catalysed by acetylornithine deacetylase: EO087_06250.
Step 7: L-Citrulline + L-Aspartate => N-(L-Arginino)succinate. ATP + L-Citrulline + L-Aspartate <=> AMP + Diphosphate + N-(L-Arginino)succinate (R01954, EC 6.3.4.5). Catalysed by argininosuccinate synthase: EO087_06255.
Step 8: N-(L-Arginino)succinate => L-Arginine + Fumarate. N-(L-Arginino)succinate <=> Fumarate + L-Arginine (R01086, EC 4.3.2.1). Catalysed by argininosuccinate lyase: argH (EO087_06235).

Reaction sequence 4:
Step 1: Phosphoenolpyruvate + D-Erythrose 4-phosphate => 2-Dehydro-3-deoxy-D-arabino-heptonate 7-phosphate. Phosphoenolpyruvate + D-Erythrose 4-phosphate + H2O <=> 2-Dehydro-3-deoxy-D-arabino-heptonate 7-phosphate + Orthophosphate (R01826, EC 2.5.1.54). Catalysed by 3-deoxy-7-phosphoheptulonate synthase: EO087_02515, EO087_02570, EO087_15455.
Step 2: 2-Dehydro-3-deoxy-D-arabino-heptonate 7-phosphate => 3-Dehydroquinate. 2-Dehydro-3-deoxy-D-arabino-heptonate 7-phosphate <=> 3-Dehydroquinate + Orthophosphate (R03083, EC 4.2.3.4). Catalysed by 3-dehydroquinate synthase: EO087_15720.
Step 3: 3-Dehydroquinate => 3-Dehydroshikimate. 3-Dehydroquinate <=> 3-Dehydroshikimate + H2O (R03084, EC 4.2.1.10). Catalysed by 3-dehydroquinate dehydratase II: aroQ (EO087_09395).
Step 4: 3-Dehydroshikimate => Shikimate. Shikimate + NADP+ <=> 3-Dehydroshikimate + NADPH + H+ (R02413, EC 1.1.1.25). Catalysed by shikimate dehydrogenase: EO087_11850, EO087_14065.
Step 5: Shikimate => Shikimate 3-phosphate. ATP + Shikimate <=> ADP + Shikimate 3-phosphate (R02412, EC 2.7.1.71). Catalysed by shikimate kinase: EO087_15725.
Step 6: Shikimate 3-phosphate => 5-O-(1-Carboxyvinyl)-3-phosphoshikimate. Phosphoenolpyruvate + Shikimate 3-phosphate <=> Orthophosphate + 5-O-(1-Carboxyvinyl)-3-phosphoshikimate (R03460, EC 2.5.1.19). Catalysed by 3-phosphoshikimate 1-carboxyvinyltransferase: aroA (EO087_05950).
Step 7: 5-O-(1-Carboxyvinyl)-3-phosphoshikimate => Chorismate. 5-O-(1-Carboxyvinyl)-3-phosphoshikimate <=> Chorismate + Orthophosphate (R01714, EC 4.2.3.5). Catalysed by chorismate synthase: EO087_05270.

Reaction sequence 5:
Step 1: Chorismate => Anthranilate. Chorismate + Ammonia <=> Anthranilate + Pyruvate + H2O (R00985, EC 4.1.3.27). Catalysed by anthranilate synthase component I: EO087_05735; anthranilate synthase component II: EO087_05710. Alternatively: Chorismate + L-Glutamine <=> Anthranilate + Pyruvate + L-Glutamate (R00986, EC 4.1.3.27). Catalysed by anthranilate synthase component I: EO087_05735; anthranilate synthase component II: EO087_05710.
Step 2: Anthranilate => N-(5-Phospho-D-ribosyl)anthranilate. N-(5-Phospho-D-ribosyl)anthranilate + Diphosphate <=> Anthranilate + 5-Phospho-alpha-D-ribose 1-diphosphate (R01073, EC 2.4.2.18). Catalysed by anthranilate phosphoribosyltransferase: trpD (EO087_05705).
Step 3: N-(5-Phospho-D-ribosyl)anthranilate <=> 1-(2-Carboxyphenylamino)-1-deoxy-D-ribulose 5-phosphate (R03509, EC 5.3.1.24). Catalysed by phosphoribosylanthranilate isomerase: EO087_05245.
Step 4: 1-(2-Carboxyphenylamino)-1-deoxy-D-ribulose 5-phosphate => Indoleglycerol phosphate. 1-(2-Carboxyphenylamino)-1-deoxy-D-ribulose 5-phosphate <=> Indoleglycerol phosphate + CO2 + H2O (R03508, EC 4.1.1.48). Catalysed by indole-3-glycerol phosphate synthase: trpC (EO087_05700).
Step 5: Indoleglycerol phosphate => L-Tryptophan. L-Serine + Indoleglycerol phosphate <=> L-Tryptophan + D-Glyceraldehyde 3-phosphate + H2O (R02722, EC 4.2.1.20). Catalysed by tryptophan synthase alpha chain: EO087_05235; tryptophan synthase beta chain: trpB (EO087_05240).

Reaction sequence 6:
Step 1: L-Aspartate => 4-Phospho-L-aspartate. Reaction R00480 (EO087_15585), as in step 1 of reaction sequence 1.
Step 2: 4-Phospho-L-aspartate => L-Aspartate 4-semialdehyde. Reaction R02291 (EO087_05265), as in step 2 of reaction sequence 1.
Step 3: L-Aspartate 4-semialdehyde => L-Homoserine. L-Homoserine + NAD+ <=> L-Aspartate 4-semialdehyde + NADH + H+ (R01773, EC 1.1.1.3). Catalysed by homoserine dehydrogenase: EO087_14180. Alternatively: L-Homoserine + NADP+ <=> L-Aspartate 4-semialdehyde + NADPH + H+ (R01775, EC 1.1.1.3). Catalysed by homoserine dehydrogenase: EO087_14180.
Step 4: L-Homoserine => O-Phospho-L-homoserine. ATP + L-Homoserine <=> ADP + O-Phospho-L-homoserine (R01771, EC 2.7.1.39). Catalysed by homoserine kinase: EO087_10780.
Step 5: O-Phospho-L-homoserine => L-Threonine. O-Phospho-L-homoserine + H2O <=> L-Threonine + Orthophosphate (R01466, EC 4.2.3.1). Catalysed by threonine synthase: EO087_10785.

Reaction sequence 7:
Step 1: D-Fructose 6-phosphate + D-Glyceraldehyde 3-phosphate <=> D-Erythrose 4-phosphate + D-Xylulose 5-phosphate (R01067, EC 2.2.1.1). Catalysed by transketolase: tkt (EO087_06405).
Step 2: D-Erythrose 4-phosphate + D-Fructose 6-phosphate <=> Sedoheptulose 7-phosphate + D-Glyceraldehyde 3-phosphate. Sedoheptulose 7-phosphate + D-Glyceraldehyde 3-phosphate <=> D-Erythrose 4-phosphate + D-Fructose 6-phosphate (R08575, EC 2.2.1.2). Catalysed by transaldolase: tal (EO087_11265).
Step 3: Sedoheptulose 7-phosphate + D-Glyceraldehyde 3-phosphate <=> D-Ribose 5-phosphate + D-Xylulose 5-phosphate (R01641, EC 2.2.1.1). Catalysed by transketolase: tkt.
Step 4: D-Xylulose 5-phosphate <=> D-Ribulose 5-phosphate. D-Ribulose 5-phosphate <=> D-Xylulose 5-phosphate (R01529, EC 5.1.3.1). Catalysed by ribulose-phosphate 3-epimerase: EO087_06375.
Step 5: D-Ribulose 5-phosphate <=> D-Ribose 5-phosphate. D-Ribose 5-phosphate <=> D-Ribulose 5-phosphate (R01056, EC 5.3.1.6). Catalysed by ribose 5-phosphate isomerase A: rpiA (EO087_10510).

Reaction sequence 8:
Step 1: Oxaloacetate + Acetyl-CoA => Citrate. Citrate + CoA <=> Acetyl-CoA + H2O + Oxaloacetate (R00351, EC 2.3.3.1, 2.3.3.5). Catalysed by citrate synthase: EO087_10515; 2-methylcitrate synthase: EO087_01385.
Step 2: Citrate => Isocitrate. Citrate <=> cis-Aconitate + H2O (R01325, EC 4.2.1.3). Catalysed by aconitate hydratase 2 / 2-methylisocitrate dehydratase: EO087_06025; aconitate hydratase A / 2-methylisocitrate dehydratase: acnA (EO087_06030). Then: Isocitrate <=> cis-Aconitate + H2O (R01900, EC 4.2.1.3). Catalysed by aconitate hydratase 2 / 2-methylisocitrate dehydratase: EO087_06025; aconitate hydratase A / 2-methylisocitrate dehydratase: acnA. Alternatively: Citrate <=> Isocitrate (R01324, EC 4.2.1.3). Catalysed by aconitate hydratase 2 / 2-methylisocitrate dehydratase: EO087_06025; aconitate hydratase A / 2-methylisocitrate dehydratase: acnA.
Step 3: Isocitrate => 2-Oxoglutarate. Isocitrate + NADP+ <=> Oxalosuccinate + NADPH + H+ (R01899, EC 1.1.1.42). Catalysed by isocitrate dehydrogenase: EO087_11120. Then: Oxalosuccinate <=> 2-Oxoglutarate + CO2 (R00268, EC 1.1.1.42). Catalysed by isocitrate dehydrogenase: EO087_11120. Alternatively: Isocitrate + NADP+ <=> 2-Oxoglutarate + CO2 + NADPH + H+ (R00267, EC 1.1.1.42). Catalysed by isocitrate dehydrogenase: EO087_11120. Alternatively: Isocitrate + NAD+ <=> 2-Oxoglutarate + CO2 + NADH + H+ (R00709, EC 1.1.1.41). Catalysed by isocitrate dehydrogenase (NAD+): EO087_01645.

Reaction sequence 9:
Step 1: Chorismate <=> Prephenate (R01715, EC 5.4.99.5). Catalysed by chorismate mutase / prephenate dehydratase: pheA (EO087_05955).
Step 2: Prephenate => Phenylpyruvate. Prephenate <=> Phenylpyruvate + H2O + CO2 (R01373, EC 4.2.1.51). Catalysed by chorismate mutase / prephenate dehydratase: pheA.
Step 3: Phenylpyruvate => L-Phenylalanine. L-Phenylalanine + 2-Oxoglutarate <=> Phenylpyruvate + L-Glutamate (R00694, EC 2.6.1.1, 2.6.1.57, 2.6.1.9). Catalysed by aspartate aminotransferase: EO087_04980; histidinol-phosphate aminotransferase: EO087_06550; aromatic-amino-acid transaminase: EO087_11165.

Reaction sequence 10:
Step 1: L-Serine + L-Homocysteine => L-Cystathionine. L-Serine + L-Homocysteine <=> L-Cystathionine + H2O (R01290, EC 4.2.1.22). Catalysed by cystathionine beta-synthase: EO087_08555.
Step 2: L-Cystathionine => L-Cysteine. L-Cystathionine + H2O <=> L-Cysteine + Ammonia + 2-Oxobutanoate (R01001, EC 4.4.1.1). Catalysed by cystathionine gamma-lyase: EO087_14105.

Reaction sequence 11 (genes listed for only part of it):
Step 1: L-Aspartate => 4-Phospho-L-aspartate. Reaction R00480 (EO087_15585), as in step 1 of reaction sequence 1.
Step 2: 4-Phospho-L-aspartate => L-Aspartate 4-semialdehyde. Reaction R02291 (EO087_05265), as in step 2 of reaction sequence 1.
Step 3: L-Aspartate 4-semialdehyde => L-Homoserine. Reaction R01773 (EO087_14180), as in step 3 of reaction sequence 6. Alternatively: Reaction R01775 (EO087_14180), as in step 3 of reaction sequence 6.
Step 4: L-Homoserine => O-Succinyl-L-homoserine. Succinyl-CoA + L-Homoserine <=> CoA + O-Succinyl-L-homoserine (R01777, EC 2.3.1.46). Catalysed by homoserine O-acetyltransferase/O-succinyltransferase: EO087_08020, EO087_14170.
Step 5: O-Succinyl-L-homoserine => L-Cystathionine. O-Succinyl-L-homoserine + L-Cysteine <=> L-Cystathionine + Succinate (R03260, EC 2.5.1.48). Catalysed by cystathionine gamma-synthase: metB (EO087_14175).
Step 6: From the product of step 3: L-Homoserine => O-Phospho-L-homoserine. Reaction R01771 (EO087_10780), as in step 4 of reaction sequence 6.
Step 7: O-Phospho-L-homoserine => L-Cystathionine. Reaction R13363. No gene is listed for this step.
Step 8: L-Cystathionine => L-Homocysteine. Reaction R01286. No gene is listed for this step.
Step 9: L-Homocysteine => L-Methionine. 5-Methyltetrahydrofolate + L-Homocysteine <=> Tetrahydrofolate + L-Methionine (R00946, EC 2.1.1.13). Catalysed by 5-methyltetrahydrofolate--homocysteine methyltransferase: metH (EO087_01595), EO087_01600.

Reaction sequence 12 (genes listed for only part of it):
Step 1: Glycerone phosphate <=> D-Glyceraldehyde 3-phosphate. Reaction R01015. No gene is listed for this step.
Step 2: D-Glyceraldehyde 3-phosphate <=> 3-Phospho-D-glyceroyl phosphate. D-Glyceraldehyde 3-phosphate + Orthophosphate + NAD+ <=> 3-Phospho-D-glyceroyl phosphate + NADH + H+ (R01061, EC 1.2.1.12). Catalysed by glyceraldehyde 3-phosphate dehydrogenase (phosphorylating): gap (EO087_06430).
Step 3: 3-Phospho-D-glyceroyl phosphate <=> 3-Phospho-D-glycerate. ATP + 3-Phospho-D-glycerate <=> ADP + 3-Phospho-D-glyceroyl phosphate (R01512, EC 2.7.2.3). Catalysed by phosphoglycerate kinase: EO087_08585.
Step 4: 3-Phospho-D-glycerate <=> 2-Phospho-D-glycerate. 2-Phospho-D-glycerate <=> 3-Phospho-D-glycerate (R01518, EC 5.4.2.11). Catalysed by 2,3-bisphosphoglycerate-dependent phosphoglycerate mutase: EO087_10915.
Step 5: 2-Phospho-D-glycerate <=> Phosphoenolpyruvate. 2-Phospho-D-glycerate <=> Phosphoenolpyruvate + H2O (R00658, EC 4.2.1.11). Catalysed by enolase 1/2/3: EO087_03540.
Step 6: Phosphoenolpyruvate => Pyruvate. ATP + Pyruvate <=> ADP + Phosphoenolpyruvate (R00200, EC 2.7.1.40). Catalysed by pyruvate kinase: pyk (EO087_06420).

Reaction sequence 13 (genes listed for only part of it):
Step 1: Pyruvate => (R)-2-Methylmalate. Reaction R07399. No gene is listed for this step.
Step 2: (R)-2-Methylmalate => 2-Methylmaleate. (R)-2-Methylmalate <=> 2-Methylmaleate + H2O (R03896, EC 4.2.1.35). Catalysed by 3-isopropylmalate/(R)-2-methylmalate dehydratase large subunit: leuC (EO087_11190); 3-isopropylmalate/(R)-2-methylmalate dehydratase small subunit: leuD (EO087_11195).
Step 3: 2-Methylmaleate => D-erythro-3-Methylmalate. 2-Methylmaleate + H2O <=> D-erythro-3-Methylmalate (R03898, EC 4.2.1.35). Catalysed by 3-isopropylmalate/(R)-2-methylmalate dehydratase large subunit: leuC; 3-isopropylmalate/(R)-2-methylmalate dehydratase small subunit: leuD.
Step 4: D-erythro-3-Methylmalate => 2-Oxobutanoate. 2-Oxobutanoate + CO2 + NADH + H+ <=> D-erythro-3-Methylmalate + NAD+ (R00994, EC 1.1.1.85). Catalysed by 3-isopropylmalate dehydrogenase: leuB (EO087_11200).

Reaction sequence 14 (genes listed for only part of it):
Step 1: 3-Phospho-D-glycerate <=> 3-Phosphonooxypyruvate. 3-Phospho-D-glycerate + NAD+ <=> 3-Phosphonooxypyruvate + NADH + H+ (R01513, EC 1.1.1.95). Catalysed by D-3-phosphoglycerate dehydrogenase / 2-oxoglutarate reductase: EO087_08105.
Step 2: 3-Phosphonooxypyruvate <=> O-Phospho-L-serine. O-Phospho-L-serine + 2-Oxoglutarate <=> 3-Phosphonooxypyruvate + L-Glutamate (R04173, EC 2.6.1.52). Catalysed by phosphoserine aminotransferase: serC (EO087_05960).
Step 3: O-Phospho-L-serine => L-Serine. Reaction R00582. No gene is listed for this step.

Further reactions:
Pyruvate => (S)-2-Acetolactate. (S)-2-Acetolactate + CO2 <=> 2 Pyruvate (R00226, EC 2.2.1.6). Catalysed by acetolactate synthase I/II/III large subunit: EO087_14695.
3-Methyl-2-oxobutanoic acid <=> L-Valine. L-Valine + 2-Oxoglutarate <=> 3-Methyl-2-oxobutanoic acid + L-Glutamate (R01214, EC 2.6.1.42). Catalysed by branched-chain amino acid aminotransferase: EO087_14195.
2-Oxobutanoate => (S)-2-Aceto-2-hydroxybutanoate. Pyruvate + 2-Oxobutanoate <=> (S)-2-Aceto-2-hydroxybutanoate + CO2 (R08648, EC 2.2.1.6). Catalysed by acetolactate synthase I/II/III large subunit: EO087_14695.
(S)-3-Methyl-2-oxopentanoic acid <=> L-Isoleucine. L-Isoleucine + 2-Oxoglutarate <=> (S)-3-Methyl-2-oxopentanoic acid + L-Glutamate (R02199, EC 2.6.1.42). Catalysed by branched-chain amino acid aminotransferase: EO087_14195.
L-Threonine => 2-Oxobutanoate. L-Threonine <=> 2-Oxobutanoate + Ammonia (R00996, EC 4.3.1.19). Catalysed by threonine dehydratase: EO087_09250.
L-Methionine => S-Adenosyl-L-methionine. Orthophosphate + Diphosphate + S-Adenosyl-L-methionine <=> ATP + L-Methionine + H2O (R00177, EC 2.5.1.6). Catalysed by S-adenosylmethionine synthetase: EO087_13765.
N-Acetylornithine => L-Ornithine. N-Acetylornithine + H2O <=> Acetate + L-Ornithine (R00669, EC 3.5.1.16). Catalysed by acetylornithine deacetylase: EO087_06250.
L-Arginine => L-Ornithine + Urea. L-Arginine + H2O <=> L-Ornithine + Urea (R00551, EC 3.5.3.1). Catalysed by arginase: rocF (EO087_01950).
D-Fructose 6-phosphate <=> D-Fructose 1,6-bisphosphate. ATP + D-Fructose 6-phosphate <=> ADP + D-Fructose 1,6-bisphosphate (R00756, EC 2.7.1.11). Catalysed by ATP-dependent phosphofructokinase / diphosphate-dependent phosphofructokinase: EO087_09090.
D-Fructose 1,6-bisphosphate <=> D-Glyceraldehyde 3-phosphate. D-Fructose 1,6-bisphosphate <=> Glycerone phosphate + D-Glyceraldehyde 3-phosphate (R01068, EC 4.1.2.13). Catalysed by fructose-bisphosphate aldolase, class I: EO087_06410.
(S)-1-Pyrroline-5-carboxylate => L-Proline. L-Proline + NADP+ <=> (S)-1-Pyrroline-5-carboxylate + NADPH + H+ (R01251, EC 1.5.1.2). Catalysed by pyrroline-5-carboxylate reductase: EO087_15755.
3-(4-Hydroxyphenyl)pyruvate => L-Tyrosine. L-Tyrosine + 2-Oxoglutarate <=> 3-(4-Hydroxyphenyl)pyruvate + L-Glutamate (R00734, EC 2.6.1.1, 2.6.1.57, 2.6.1.9). Catalysed by aspartate aminotransferase: EO087_04980; histidinol-phosphate aminotransferase: EO087_06550; aromatic-amino-acid transaminase: EO087_11165.
Prephenate => L-Arogenate. Oxaloacetate + L-Arogenate <=> L-Aspartate + Prephenate (R01731, EC 2.6.1.57). Catalysed by aromatic-amino-acid transaminase: EO087_11165.
L-Arogenate => L-Phenylalanine. L-Arogenate <=> L-Phenylalanine + H2O + CO2 (R00691, EC 4.2.1.51). Catalysed by chorismate mutase / prephenate dehydratase: pheA.
O-Acetyl-L-serine + Hydrogen sulfide => L-Cysteine. O-Acetyl-L-serine + Hydrogen sulfide <=> L-Cysteine + Acetate (R00897, EC 2.5.1.47). Catalysed by cysteine synthase: cysK (EO087_07360).
D-Ribose 5-phosphate => 5-Phospho-alpha-D-ribose 1-diphosphate. ATP + D-Ribose 5-phosphate <=> AMP + 5-Phospho-alpha-D-ribose 1-diphosphate (R01049, EC 2.7.6.1). Catalysed by ribose-phosphate pyrophosphokinase: EO087_15175.
3-Methyl-2-oxobutanoic acid => alpha-Isopropylmalate. alpha-Isopropylmalate + CoA <=> Acetyl-CoA + 3-Methyl-2-oxobutanoic acid + H2O (R01213, EC 2.3.3.13). Catalysed by 2-isopropylmalate synthase: EO087_11185.
alpha-Isopropylmalate => (2R,3S)-3-Isopropylmalate. (2R,3S)-3-Isopropylmalate <=> alpha-Isopropylmalate (R10170, EC 4.2.1.33). Catalysed by 3-isopropylmalate/(R)-2-methylmalate dehydratase large subunit: leuC; 3-isopropylmalate/(R)-2-methylmalate dehydratase small subunit: leuD.
(2R,3S)-3-Isopropylmalate => 4-Methyl-2-oxopentanoate. (2R,3S)-3-Isopropylmalate + NAD+ <=> 4-Methyl-2-oxopentanoate + CO2 + NADH + H+ (R10052, EC 1.1.1.85). Catalysed by 3-isopropylmalate dehydrogenase: leuB.
L-Aspartate <=> Oxaloacetate. L-Aspartate + 2-Oxoglutarate <=> Oxaloacetate + L-Glutamate (R00355, EC 2.6.1.1). Catalysed by aspartate aminotransferase: EO087_04980.
L-Aspartate => L-Asparagine. ATP + L-Aspartate + L-Glutamine + H2O <=> AMP + Diphosphate + L-Asparagine + L-Glutamate (R00578, EC 6.3.5.4). Catalysed by asparagine synthase (glutamine-hydrolysing): asnB (EO087_12250).
L-Glutamate => L-Glutamine. ATP + L-Glutamate + Ammonia <=> ADP + Orthophosphate + L-Glutamine (R00253, EC 6.3.1.2). Catalysed by glutamine synthetase: glnA (EO087_12045).
L-Threonine <=> Glycine. L-Threonine <=> Glycine + Acetaldehyde (R00751, EC 4.1.2.48). Catalysed by threonine aldolase: EO087_06890.
Glycine <=> L-Serine. 5,10-Methylenetetrahydrofolate + Glycine + H2O <=> Tetrahydrofolate + L-Serine (R00945, EC 2.1.2.1). Catalysed by glycine hydroxymethyltransferase: EO087_07440.
L-Serine => Pyruvate. L-Serine <=> Pyruvate + Ammonia (R00220, EC 4.3.1.17, 4.3.1.19). Catalysed by L-serine dehydratase: EO087_09955; threonine dehydratase: EO087_09250.
2-Oxoglutarate <=> L-Glutamate. L-Alanine + 2-Oxoglutarate <=> Pyruvate + L-Glutamate (R00258, EC 2.6.1.2). Catalysed by alanine-synthesizing transaminase: EO087_12820.
(S)-1-Pyrroline-5-carboxylate => L-Proline. L-Proline + NAD+ <=> (S)-1-Pyrroline-5-carboxylate + NADH + H+ (R01248, EC 1.5.1.2). Catalysed by pyrroline-5-carboxylate reductase: EO087_15755.
O-Phospho-L-serine => L-Cysteine. O-Phospho-L-serine + Hydrogen sulfide <=> L-Cysteine + Orthophosphate (R07274, EC 2.5.1.47). Catalysed by cysteine synthase: cysK.
L-Phenylalanine => L-Tyrosine. Tetrahydrobiopterin + L-Phenylalanine + Oxygen <=> Dihydrobiopterin + L-Tyrosine + H2O (R01795, EC 1.14.16.1). Catalysed by phenylalanine-4-hydroxylase: EO087_11935.
L-Histidinol => L-Histidine. L-Histidinol + 2 NAD+ + H2O <=> L-Histidine + 2 NADH + 2 H+ (R01158, EC 1.1.1.23). Catalysed by histidinol dehydrogenase: hisD.
L-Leucine <=> 4-Methyl-2-oxopentanoate. L-Leucine + 2-Oxoglutarate <=> 4-Methyl-2-oxopentanoate + L-Glutamate (R01090, EC 2.6.1.42). Catalysed by branched-chain amino acid aminotransferase: EO087_14195.

This pathway is Biosynthesis of amino acids - Dyella sp. M7H15-1.
KEGG pathway dye01230
Class: Pathway map

This map presents a modular architecture of the biosynthesis pathways of twenty amino acids, which may be viewed as consisting of the core part and its extensions. The core part is the KEGG module for conversion of three-carbon compounds from glyceraldehyde-3P to pyruvate, together with the pathways around serine and glycine. This KEGG module is the most conserved one in the KEGG MODULE database and is found in almost all the completely sequenced genomes. The extensions are the pathways containing the reaction modules RM001, RM033, RM032, and RM002 for biosynthesis of branched-chain amino acids (left) and basic amino acids (bottom), and the pathways for biosynthesis of histidine and aromatic amino acids (top right). It is interesting to note that the so-called essential amino acids that cannot be synthesized in human and other organisms generally appear in these extensions. Furthermore, the bottom extension of basic amino acids appears to be most divergent containing multiple pathways for lysine biosynthesis and multiple gene sets for arginine biosynthesis.

Modules complete in this genome:
Shikimate pathway, phosphoenolpyruvate + erythrose-4P => chorismate (M00022)
Tryptophan biosynthesis, chorismate => tryptophan (M00023)
Phenylalanine biosynthesis, chorismate => phenylpyruvate => phenylalanine (M00024)
Histidine biosynthesis, PRPP => histidine (M00026)
Ornithine biosynthesis, glutamate => ornithine (M00028)
Cysteine biosynthesis, homocysteine + serine => cysteine (M00338)
Citrate cycle, first carbon oxidation, oxaloacetate => 2-oxoglutarate (M00010)
PRPP biosynthesis, ribose-5P => PRPP (M00005)
Pentose phosphate pathway, non-oxidative phase, fructose-6P => ribose-5P (M00007)
Lysine biosynthesis, succinyl-DAP pathway, aspartate => lysine (M00016)
Threonine biosynthesis, aspartate => homoserine => threonine (M00018)
Leucine biosynthesis, 2-oxoisovalerate => 2-oxoisocaproate (M00432)
Arginine biosynthesis, glutamate => acetylcitrulline => arginine (M00845)
